Glutamate metabolism in Eubacterium saphenum ATCC 49989
Subsystem of Eubacterium saphenum ATCC 49989 (cgj-tang/MAMBO_MCMC_run), a genome-scale metabolic model of Eubacterium saphenum ATCC 49989. It holds 5 reactions and 6 genes.
The model file names no subsystems; reactions are grouped by the subsystem or pathway that their identifiers have in BiGG, VMH, KEGG or MetaCyc, so a group may be only a fragment of its pathway.

- 4-Aminobutanoate + 2-Oxoglutarate <-> L-glutamate(1-) + Succinic semialdehyde in the cytosol. 4-aminobutyrate transaminase (EC 2.6.1.19), encoded by g.2572.peg.911.
- ATP + L-glutamate(1-) + Ammonium -> ADP + L-glutamine + H+ + phosphate in the cytosol. glutamine synthetase (EC 6.3.1.2), encoded by 592031.3.peg.691.
- L-glutamine + H2O -> L-glutamate(1-) + Ammonium in the cytosol. glutaminase (EC 3.5.1.2), encoded by g.2572.peg.361.
- L-glutamate(1-) + H+ -> 4-Aminobutanoate + CO2 in the cytosol. Glutamate Decarboxylase (EC 4.1.1.15), encoded by g.2572.peg.250 or g.2572.peg.670.
- L-glutamate(1-) + H2O + NADP+ <-> 2-Oxoglutarate + H+ + NADPH + Ammonium in the cytosol. glutamate dehydrogenase (NADP) (EC 1.4.1.4), encoded by 592031.3.peg.511.